# Phenylalanine metabolism - Shigella sp. PIB
KEGG pathway shig00360
Organism: Shigella sp. PIB (Prokaryotes > Bacteria > Enterobacteria > Shigella)
The steps and any description are KEGG's general ones. This genome's genes are matched to them by orthology.
Only part of this genome's gene assignments is listed here.
Class: Metabolism > Amino acid metabolism

[Trans-cinnamate degradation, trans-cinnamate => acetyl-CoA (module M00545, complete in this genome)]
Step 1: trans-Cinnamate => cis-3-(3-Carboxyethenyl)-3,5-cyclohexadiene-1,2-diol. Reaction R06783.
Step 2: cis-3-(3-Carboxyethenyl)-3,5-cyclohexadiene-1,2-diol => trans-2,3-Dihydroxycinnamate. cis-3-(3-Carboxyethenyl)-3,5-cyclohexadiene-1,2-diol + NAD+ <=> trans-2,3-Dihydroxycinnamate + NADH + H+ (R06785, EC 1.3.1.87). Catalysed by 2,3-dihydroxy-2,3-dihydrophenylpropionate dehydrogenase: hcaB (LXH19_06105).
Step 3: From the substrate of step 1: trans-Cinnamate => trans-3-Hydroxycinnamate. Reaction R06781.
Step 4: trans-3-Hydroxycinnamate => trans-2,3-Dihydroxycinnamate. Reaction R06787.
Step 5: trans-2,3-Dihydroxycinnamate => 2-Hydroxy-6-ketononatrienedioate. trans-2,3-Dihydroxycinnamate + Oxygen <=> 2-Hydroxy-6-ketononatrienedioate (R06788, EC 1.13.11.16). Catalysed by 2,3-dihydroxyphenylpropionate 1,2-dioxygenase: mhpB (LXH19_16965).
Step 6: 2-Hydroxy-6-ketononatrienedioate => 2-Hydroxy-2,4-pentadienoate. Reaction R06789.
Step 7: 2-Hydroxy-2,4-pentadienoate => 4-Hydroxy-2-oxopentanoate. 2-Hydroxy-2,4-pentadienoate + H2O <=> 4-Hydroxy-2-oxopentanoate (R02601, EC 4.2.1.80). Catalysed by 2-keto-4-pentenoate hydratase: mhpD (LXH19_16955).
Step 8: 4-Hydroxy-2-oxopentanoate => Acetaldehyde. Acetaldehyde + Pyruvate <=> 4-Hydroxy-2-oxopentanoate (R00750, EC 4.1.3.39). Catalysed by 4-hydroxy 2-oxovalerate aldolase: dmpG (LXH19_16945).
Step 9: Acetaldehyde <=> Acetyl-CoA. Acetaldehyde + CoA + NAD+ <=> Acetyl-CoA + NADH + H+ (R00228, EC 1.2.1.10). Catalysed by acetaldehyde dehydrogenase: mhpF (LXH19_16950).

[Phenylacetate degradation, phenylaxetate => acetyl-CoA/succinyl-CoA (module M00878, partly present)]
Step 1: Phenylacetic acid => Phenylacetyl-CoA. ATP + Phenylacetic acid + CoA <=> AMP + Diphosphate + Phenylacetyl-CoA (R02539, EC 6.2.1.30). Catalysed by phenylacetate-CoA ligase: paaF (LXH19_11855).
Step 2: Phenylacetyl-CoA => 2-(1,2-Epoxy-1,2-dihydrophenyl)acetyl-CoA. Phenylacetyl-CoA + Oxygen + NADPH + H+ <=> 2-(1,2-Epoxy-1,2-dihydrophenyl)acetyl-CoA + H2O + NADP+ (R09838, EC 1.14.13.149). Catalysed by ring-1,2-phenylacetyl-CoA epoxidase subunit PaaA: paaA (LXH19_11905); ring-1,2-phenylacetyl-CoA epoxidase subunit PaaB: paaB (LXH19_11900); ring-1,2-phenylacetyl-CoA epoxidase subunit PaaC: paaC (LXH19_11895); ring-1,2-phenylacetyl-CoA epoxidase subunit PaaD: paaD (LXH19_11890); ring-1,2-phenylacetyl-CoA epoxidase subunit PaaE: paaK (LXH19_11885).
Step 3: 2-(1,2-Epoxy-1,2-dihydrophenyl)acetyl-CoA <=> 2-Oxepin-2(3H)-ylideneacetyl-CoA (R09837, EC 5.3.3.18). Catalysed by 2-(1,2-epoxy-1,2-dihydrophenyl)acetyl-CoA isomerase: paaG (LXH19_11875).
Step 4: 2-Oxepin-2(3H)-ylideneacetyl-CoA => 3-Oxo-5,6-dehydrosuberyl-CoA semialdehyde. 2-Oxepin-2(3H)-ylideneacetyl-CoA + H2O <=> 3-Oxo-5,6-dehydrosuberyl-CoA semialdehyde (R09836, EC 3.3.2.12). Catalysed by oxepin-CoA hydrolase / 3-oxo-5,6-dehydrosuberyl-CoA semialdehyde dehydrogenase: paaZ (LXH19_11910).
Step 5: 3-Oxo-5,6-dehydrosuberyl-CoA semialdehyde => 3-Oxo-5,6-dehydrosuberyl-CoA. 3-Oxo-5,6-dehydrosuberyl-CoA semialdehyde + NADP+ + H2O <=> 3-Oxo-5,6-dehydrosuberyl-CoA + NADPH + H+ (R09820, EC 1.2.1.91). Catalysed by oxepin-CoA hydrolase / 3-oxo-5,6-dehydrosuberyl-CoA semialdehyde dehydrogenase: paaZ.
Step 6: 3-Oxo-5,6-dehydrosuberyl-CoA => 5-Carboxy-2-pentenoyl-CoA. 3-Oxo-5,6-dehydrosuberyl-CoA + CoA <=> 5-Carboxy-2-pentenoyl-CoA + Acetyl-CoA (R09839, EC 2.3.1.223). Catalysed by 3-oxo-5,6-didehydrosuberyl-CoA/3-oxoadipyl-CoA thiolase: paaJ (LXH19_11860); 2-(1,2-epoxy-1,2-dihydrophenyl)acetyl-CoA isomerase: paaG.
Step 7: 5-Carboxy-2-pentenoyl-CoA => (3S)-3-Hydroxyadipyl-CoA. Reaction R06942.
Step 8: (3S)-3-Hydroxyadipyl-CoA => 3-Oxoadipyl-CoA. (3S)-3-Hydroxyadipyl-CoA + NAD+ <=> 3-Oxoadipyl-CoA + NADH + H+ (R06941, EC 1.1.1.157). Catalysed by 3-hydroxybutyryl-CoA dehydrogenase: paaC (LXH19_11870).
Step 9: 3-Oxoadipyl-CoA => Succinyl-CoA. Succinyl-CoA + Acetyl-CoA <=> CoA + 3-Oxoadipyl-CoA (R00829, EC 2.3.1.174). Catalysed by 3-oxo-5,6-didehydrosuberyl-CoA/3-oxoadipyl-CoA thiolase: paaJ.

[Further reactions]
* 3-(2,3-Dihydroxyphenyl)propanoate => 2-Hydroxy-6-oxonona-2,4-diene-1,9-dioate. 3-(2,3-Dihydroxyphenyl)propanoate + Oxygen <=> 2-Hydroxy-6-oxonona-2,4-diene-1,9-dioate (R04376, EC 1.13.11.16). Catalysed by 2,3-dihydroxyphenylpropionate 1,2-dioxygenase: mhpB.
* cis-3-(Carboxy-ethyl)-3,5-cyclo-hexadiene-1,2-diol => 3-(2,3-Dihydroxyphenyl)propanoate. cis-3-(Carboxy-ethyl)-3,5-cyclo-hexadiene-1,2-diol + NAD+ <=> 3-(2,3-Dihydroxyphenyl)propanoate + NADH + H+ (R06784, EC 1.3.1.87). Catalysed by 2,3-dihydroxy-2,3-dihydrophenylpropionate dehydrogenase: hcaB.
* Phenylacetyl-CoA => Phenylacetic acid. Phenylacetyl-CoA + H2O <=> Phenylacetic acid + CoA (R09840, EC 3.1.2.-). Catalysed by acyl-CoA thioesterase: paaI (LXH19_11865).
* Phenyllactate <=> Phenylpyruvate. Phenyllactate + NAD+ <=> Phenylpyruvate + NADH + H+ (R01370, EC 1.1.1.237). Catalysed by hydroxycarboxylate dehydrogenase B: hcxB (LXH19_14865).
* Phenylpyruvate <=> L-Phenylalanine. L-Phenylalanine + 2-Oxoglutarate <=> Phenylpyruvate + L-Glutamate (R00694, EC 2.6.1.1, 2.6.1.57, 2.6.1.9). Catalysed by aspartate aminotransferase: aspC (LXH19_13975); histidinol-phosphate aminotransferase: hisC (LXH19_08935); aromatic-amino-acid transaminase: tyrB (LXH19_20550).
* D-Phenylalanine => Phenylpyruvate. D-Phenylalanine + H2O + Quinone <=> Phenylpyruvate + Ammonia + Hydroquinone (R01374, EC 1.4.5.1). Catalysed by D-amino-acid dehydrogenase: dadA (LXH19_12835).
* Phenylacetaldehyde <=> Phenylacetic acid. Phenylacetaldehyde + NAD+ + H2O <=> Phenylacetic acid + NADH + H+ (R02536, EC 1.2.1.39). Catalysed by phenylacetaldehyde dehydrogenase: feaB (LXH19_11920).
* L-Phenylalanine => N-Acetyl-L-phenylalanine. Acetyl-CoA + L-Phenylalanine <=> CoA + N-Acetyl-L-phenylalanine (R00693, EC 2.3.1.53). Catalysed by L-phenylalanine/L-methionine N-acetyltransferase: yhhY (LXH19_01570).
* L-Phenylalanine => 2-Phenylacetamide. L-Phenylalanine + Oxygen <=> 2-Phenylacetamide + CO2 (R00698, EC 1.11.1.21). Catalysed by catalase-peroxidase: katG (LXH19_21140).
* Phenethylamine <=> Phenylacetaldehyde. Phenethylamine + Oxygen + H2O <=> Phenylacetaldehyde + Ammonia + Hydrogen peroxide (R02613, EC 1.4.3.21). Catalysed by primary-amine oxidase: tynA (LXH19_11915).
* Phenyllactate <=> Phenylpyruvate. Phenyllactate + NADP+ <=> Phenylpyruvate + NADPH + H+ (R01371, EC 1.1.1.237). Catalysed by hydroxycarboxylate dehydrogenase B: hcxB.

[Modules complete in this genome]
* Trans-cinnamate degradation, trans-cinnamate => acetyl-CoA (M00545)
